KBase model GCF_000174395.2: Starch and sucrose metabolism
Organism: Enterococcus faecium DO
8 reactions and 14 genes.
The model file names no subsystems; reactions are grouped by the subsystem or pathway that their identifiers have in BiGG, VMH, KEGG or MetaCyc, so a group may be only a fragment of its pathway.

reaction | equation | compartment | EC | gene rule | PMID
rxn00022_c0: maltose glucohydrolase | H2O + Maltose -> 2 D-Glucose | cytosol | 3.2.1.20 | HMPREF0351_11408 | -
rxn01966_c0: alpha,alpha-Trehalose:orthophosphate beta-D-glucosyltransferase | Phosphate + TRHL <-> D-Glucose + beta-D-Glucose 1-phosphate | cytosol | 2.4.1.64 | HMPREF0351_10418 and HMPREF0351_12656 | -
rxn01132_c0: Maltose:phosphate 1-beta-D-glucosyltransferase | Phosphate + Maltose <-> D-Glucose + beta-D-Glucose 1-phosphate | cytosol | 2.4.1.8 | HMPREF0351_10418 and HMPREF0351_12656 | -
rxn00606_c0: alpha,alpha-Trehalose-6-phosphate phosphoglucohydrolase | H2O + Trehalose 6-phosphate <-> D-Glucose + D-glucose-6-phosphate | cytosol | 3.2.1.122, 3.2.1.93 | HMPREF0351_10457 | -
rxn01967_c0: beta-D-Glucose 1-phosphate 1,6-phosphomutase | beta-D-Glucose 1-phosphate <-> beta-D-Glucose 6-phosphate | cytosol | 5.4.2.6 | HMPREF0351_12183 and HMPREF0351_10028 and HMPREF0351_10643 and HMPREF0351_12654 and HMPREF0351_10417 | -
rxn00020_c0: cellobiose glucohydrolase | H2O + CELB -> 2 beta-D-Glucose | cytosol | 3.2.1.21 | HMPREF0351_10330 and HMPREF0351_11061 and HMPREF0351_12275 and HMPREF0351_10637 | -
rxn00607_c0: Maltose-6'-phosphate 6-phosphoglucohydrolase | H2O + maltose-6-phosphate -> D-Glucose + D-glucose-6-phosphate | cytosol | 3.2.1.122 | HMPREF0351_11012 | -
rxn00222_c0: cellobiose glucohydrolase | H2O + CELB -> 2 D-Glucose | cytosol | 3.2.1.21, 3.2.1.74 | HMPREF0351_11061 and HMPREF0351_10330 and HMPREF0351_10637 and HMPREF0351_12275 | -

Genes: HMPREF0351_11408, HMPREF0351_10418, HMPREF0351_12656, HMPREF0351_10330, HMPREF0351_11061, HMPREF0351_12275, HMPREF0351_10637, HMPREF0351_12183, HMPREF0351_10028, HMPREF0351_10643, HMPREF0351_12654, HMPREF0351_10417, HMPREF0351_10457, HMPREF0351_11012